Degradation of flavonoids - Thermoanaerobacter sp. RKWS2
KEGG pathway thez00946
Organism: Thermoanaerobacter sp. RKWS2 (Prokaryotes > Bacteria > Clostridia > Thermoanaerobacter)
Derived from the reference map by orthology, which does not show that the pathway is active here.
Only part of this genome's gene assignments is listed here.
Class: Metabolism > Biosynthesis of other secondary metabolites

## Reactions
  Daidzin => Daidzein. Daidzin + H2O <=> Daidzein + beta-D-Glucose (R13051, EC 3.2.1.21). Catalysed by beta-glucosidase: OEI98_000232.
  Genistin => Genistein. Genistin + H2O <=> Genistein + beta-D-Glucose (R13052, EC 3.2.1.21). Catalysed by beta-glucosidase: OEI98_000232.
  Isoquercitrin => Quercetin. Isoquercitrin + H2O <=> Quercetin + beta-D-Glucose (R13065, EC 3.2.1.21). Catalysed by beta-glucosidase: OEI98_000232.
  Naringenin 7-O-beta-D-glucoside => Naringenin. Naringenin 7-O-beta-D-glucoside + H2O <=> Naringenin + beta-D-Glucose (R13081, EC 3.2.1.21). Catalysed by beta-glucosidase: OEI98_000232.
